Taurine and hypotaurine metabolism in Lacticaseibacillus rhamnosus
Subsystem of Lactobacillus rhamnosus strain 24 (Tjmoutinho/Lactobacillus), a genome-scale metabolic model of Lacticaseibacillus rhamnosus. It holds 3 reactions and 4 genes.
The model file names no subsystems; reactions are grouped by the subsystem or pathway that their identifiers have in BiGG, VMH, KEGG or MetaCyc, so a group may be only a fragment of its pathway.

- ATP + Acetate ⇌ ADP + Acetylphosphate in the cytosol. ATP:acetate phosphotransferase (EC 2.7.2.1, 2.7.2.15), encoded by 47715__SBML_DOTCSBML_DOT__peg_._750 or 47715__SBML_DOTCSBML_DOT__peg_._945.
- Phosphate + Acetyl-CoA ⇌ CoA + Acetylphosphate in the cytosol. acetyl-CoA:phosphate acetyltransferase (EC 2.3.1.8), encoded by 47715__SBML_DOTCSBML_DOT__peg_._548.
- L-Arginine + Taurine ⇌ Ornithine + Taurocyamine in the cytosol. L-arginine:taurine amidinotransferase (EC 2.1.4.1), encoded by 47715__SBML_DOTCSBML_DOT__peg_._2615.

Genes: 47715__SBML_DOTCSBML_DOT__peg_._750, 47715__SBML_DOTCSBML_DOT__peg_._945, 47715__SBML_DOTCSBML_DOT__peg_._2615, 47715__SBML_DOTCSBML_DOT__peg_._548